AGORA2 Lachnoclostridium nov ERR1022405: Reactions with no subsystem
Organism: Lachnoclostridium nov ERR1022405
1 reaction.

reaction | equation | compartment | EC | gene rule | PMID
bio1 | 0.0030965 10-Formyltetrahydrofolate + 0.0030965 2-Demethylmenaquinone 8 + 0.0030965 5-Methyltetrahydrofolate + 0.0030965 acyl carrier protein + 0.025011 Peptidoglycan polymer (n subunits) + 0.0030965 Adenosylcobalamin + 0.42793 L-alanine + 0.0030965 S-Adenosyl-L-methionine + 0.2467 L-arginine + 0.20083 L-asparagine + 0.20083 L-aspartate + 40.1102 ATP + 0.0030965 calcium(2+) + 0.0030965 Chloride + 0.010648 cardiolipin (tetraoctadecanoyl, n-C18:0) + 0.010648 cardiolipin (14-methyl-hexadecanoyl, anteiso-C17) + 0.010648 cardiolipin (15-methyl-hexadecanoyl, iso-C17) + 0.0030965 Coenzyme A + 0.0030965 Co2+ + 0.084104 CTP + 0.0030965 Cu2+ + 0.076147 L-cysteine + 0.01795 dATP + 0.014094 dCTP + 0.014094 dGTP + DNA replication + 0.01795 dTTP + 0.0030965 Flavin adenine dinucleotide oxidized + 0.0030965 Fe2+ + 0.0030965 Fe3+ + 0.21909 L-glutamine + 0.21909 L-glutamate + 0.50987 Glycine + 0.001806 glycerol teichoic acid (n=45), linked, unsubstituted + 0.001806 glycerol teichoic acid (n=45), linked, D-ala substituted + 0.001806 glycerol teichoic acid (n=45), linked, glucose substituted + 0.0030965 Reduced glutathione + 0.13541 GTP + 35.5403 Water + 0.079264 L-histidine + 0.2418 L-isoleucine + 0.0030965 potassium + 0.37539 L-leucine + 0.28544 L-lysine + 0.1278 L-methionine + 0.0030965 magnesium + 0.0030965 Mn2+ + 0.0030965 Menaquinone 8 + 0.0030965 Nicotinamide adenine dinucleotide + 0.0030965 Nicotinamide adenine dinucleotide phosphate + 0.010648 phosphatidylethanolamine (dioctadecanoyl, n-C18:0) + 0.010648 Phosphatidylethanolamine (14-methyl-hexadecanoyl, anteiso-C17) + 0.010648 Phosphatidylethanolamine (15-methyl-hexadecanoyl, iso-C17) + 0.010648 Phosphatidylglycerol (dioctadecanoyl, n-C18:0) + 0.010648 Phosphatidylglycerol (14-methyl-hexadecanoyl, anteiso-C17) + 0.010648 Phosphatidylglycerol (15-methyl-hexadecanoyl, iso-C17) + 0.15452 L-phenylalanine + 0.0030965 Protoheme + 0.18435 L-proline + Protein biosynthesis + 0.0030965 Putrescine + 0.0030965 Pyridoxal 5-phosphate + 0.0030965 Ubiquinone-8 + 0.0030965 Riboflavin + RNA transcription + 0.17946 L-serine + 0.0030965 Siroheme + 0.0030965 sulfate + 0.0030965 Spermidine + 0.001885 minor teichoic acid (acetylgalactosamine glucose phosphate, n=30) + 0.0030965 5,6,7,8-Tetrahydrofolate + 0.0030965 Thiamine diphosphate + 0.21107 L-threonine + 0.047202 L-tryptophan + 0.12068 L-tyrosine + 0.025011 Undecaprenyl diphosphate + 0.090832 UTP + 0.35223 L-valine + 0.0030965 Zinc → 0.025011 Peptidoglycan polymer (n-1 subunits) + 40 ADP + 0.0030965 apoprotein + Produced biomass + 0.0030965 Cobinamide + 0.0030965 5,6-Dimethylbenzimidazole + 40 proton + 39.9969 hydrogenphosphate + 0.48461 Diphosphate | cytoplasm | - | - | -